One subsystem of KBase model GCF_000006865.1, a genome-scale metabolic model of Lactococcus lactis subsp. lactis Il1403: 16 reactions and 16 genes.
The model file names no subsystems; reactions are grouped by the subsystem or pathway that their identifiers have in BiGG, VMH, KEGG or MetaCyc, so a group may be only a fragment of its pathway.

- ATP + D-Ribose <=> ADP + H+ + ribose-5-phosphate in the cytosol. ATP:D-ribose 5-phosphotransferase (EC 2.7.1.15), encoded by L86157.
- ribose-5-phosphate <=> D-Ribulose5-phosphate in the cytosol. D-ribose-5-phosphate aldose-ketose-isomerase (EC 5.3.1.6), encoded by L0045.
- D-Ribulose5-phosphate <=> D-Xylulose5-phosphate in the cytosol. D-Ribulose-5-phosphate 3-epimerase (EC 5.1.3.1), encoded by L0047.
- Phosphate + D-Xylulose5-phosphate => H2O + Glyceraldehyde3-phosphate + Acetylphosphate in the cytosol. D-Xylulose 5-phosphate D-glyceraldehyde-3-phosphate-lyase (adding phosphate; acetyl-phosphate-forming) (EC 4.1.2.22, 4.1.2.9), encoded by L138230.
- 2-Keto-3-deoxy-6-phosphogluconate <=> Pyruvate + Glyceraldehyde3-phosphate in the cytosol. 2-dehydro-3-deoxy-D-gluconate-6-phosphate D-glyceraldehyde-3-phosphate-lyase (EC 4.1.2.-, 4.1.2.14), encoded by L0022.
- deoxyribose-5-phosphate <=> Acetaldehyde + Glyceraldehyde3-phosphate in the cytosol. 2-deoxy-D-ribose-5-phosphate acetaldehyde-lyase (D-glyceraldehyde-3-phosphate-forming) (EC 4.1.2.4), encoded by L63310.
- Glyceraldehyde3-phosphate + Sedoheptulose7-phosphate <=> ribose-5-phosphate + D-Xylulose5-phosphate in the cytosol. Sedoheptulose-7-phosphate:D-glyceraldehyde-3-phosphate glycolaldehyde transferase (EC 2.2.1.1), encoded by L0043.
- ATP + ribose-5-phosphate <=> AMP + H+ + PRPP in the cytosol. ATP:D-ribose-5-phosphate diphosphotransferase (EC 2.7.6.1), encoded by L25614 and L109335.
- Ribose 1-phosphate <=> ribose-5-phosphate in the cytosol. D-Ribose 1,5-phosphomutase (EC 5.4.2.2, 5.4.2.7), encoded by L154925.
- ATP + 2-keto-3-deoxygluconate <=> ADP + H+ + 2-Keto-3-deoxy-6-phosphogluconate in the cytosol. ATP:2-dehydro-3-deoxy-D-gluconate 6-phosphotransferase (EC 2.7.1.178, 2.7.1.45), encoded by L0021.
- deoxyribose-1-phosphate <=> deoxyribose-5-phosphate in the cytosol. 2-Deoxy-D-ribose 1-phosphate 1,5-phosphomutase (EC 5.4.2.7), encoded by L154925.
- ADP + H+ + deoxyribose-5-phosphate <=> ATP + Thyminose in the cytosol. Deoxyribokinase (EC 2.7.1.15), encoded by L86157.
- ATP + GLCN <=> ADP + H+ + 6-Phospho-D-gluconate in the cytosol. ATP:D-Gluconate 6-phosphotransferase (EC 2.7.1.12), encoded by L52019.
- NADP + 6-Phospho-D-gluconate => NADPH + CO2 + D-Ribulose5-phosphate in the cytosol. 6-Phospho-D-gluconate:NADP+ 2-oxidoreductase (decarboxylating) (EC 1.1.1.351, 1.1.1.44), encoded by L53699 and L0046.
- NADP + beta-D-Glucose 6-phosphate <=> NADPH + H+ + 6-phospho-D-glucono-1-5-lactone in the cytosol. beta-D-Glucose-6-phosphate:NADP+ 1-oxoreductase (EC 1.1.1.49), encoded by L0044.
- H2O + 6-phospho-D-glucono-1-5-lactone => H+ + 6-Phospho-D-gluconate in the cytosol. 6-Phospho-D-glucono-1,5-lactone lactonohydrolase (EC 3.1.1.31), encoded by L11851.

Genes: L0022, L0045, L86157, L0021, L0047, L11851, L154925, L63310, L25614, L109335, L53699, L0046, L138230, L0043, L52019, L0044

Subsystem: Pentose phosphate pathway